A KEGG organism pathway
Organism: Elizabethkingia sp. JS20170427COW (Prokaryotes > Bacteria > Bacteroidota > Elizabethkingia)
The steps and any description are KEGG's general ones. This genome's genes are matched to them by orthology.

Reaction sequence 1 (genes listed for only part of it):
(1) GTP => Formamidopyrimidine nucleoside triphosphate. GTP + H2O <=> Formamidopyrimidine nucleoside triphosphate (R00428, EC 3.5.4.16). Catalysed by GTP cyclohydrolase IA: folE (FGE20_06235), folE (FGE20_11380).
(2) Formamidopyrimidine nucleoside triphosphate => 2,5-Diaminopyrimidine nucleoside triphosphate. Formamidopyrimidine nucleoside triphosphate + H2O <=> 2,5-Diaminopyrimidine nucleoside triphosphate + Formate (R05046, EC 3.5.4.16). Catalysed by GTP cyclohydrolase IA: folE.
(3) 2,5-Diaminopyrimidine nucleoside triphosphate <=> 2,5-Diamino-6-(5'-triphosphoryl-3',4'-trihydroxy-2'-oxopentyl)-amino-4-oxopyrimidine (R05048, EC 3.5.4.16). Catalysed by GTP cyclohydrolase IA: folE.
(4) 2,5-Diamino-6-(5'-triphosphoryl-3',4'-trihydroxy-2'-oxopentyl)-amino-4-oxopyrimidine => 7,8-Dihydroneopterin 3'-triphosphate. 7,8-Dihydroneopterin 3'-triphosphate + H2O <=> 2,5-Diamino-6-(5'-triphosphoryl-3',4'-trihydroxy-2'-oxopentyl)-amino-4-oxopyrimidine (R04639, EC 3.5.4.16). Catalysed by GTP cyclohydrolase IA: folE.
(5) 7,8-Dihydroneopterin 3'-triphosphate => Dihydroneopterin phosphate. Reaction R04638. No gene is listed for this step.
(6) Dihydroneopterin phosphate => 7,8-Dihydroneopterin. Reaction R04621. No gene is listed for this step.
(7) 7,8-Dihydroneopterin => 6-(Hydroxymethyl)-7,8-dihydropterin. 7,8-Dihydroneopterin <=> Glycolaldehyde + 6-(Hydroxymethyl)-7,8-dihydropterin (R03504, EC 4.1.2.25). Catalysed by 7,8-dihydroneopterin aldolase/epimerase/oxygenase: folB (FGE20_03205).
(8) 6-(Hydroxymethyl)-7,8-dihydropterin => 6-Hydroxymethyl-7,8-dihydropterin diphosphate. ATP + 6-(Hydroxymethyl)-7,8-dihydropterin <=> AMP + 6-Hydroxymethyl-7,8-dihydropterin diphosphate (R03503, EC 2.7.6.3). Catalysed by 2-amino-4-hydroxy-6-hydroxymethyldihydropteridine diphosphokinase: folK (FGE20_06815).
(9) From the product of step 7: 6-(Hydroxymethyl)-7,8-dihydropterin => Dihydropteroate. 6-(Hydroxymethyl)-7,8-dihydropterin + 4-Aminobenzoate <=> Dihydropteroate + H2O (R03066, EC 2.5.1.15). Catalysed by dihydropteroate synthase: folP (FGE20_08985).
(10) From the product of step 8: 6-Hydroxymethyl-7,8-dihydropterin diphosphate => Dihydropteroate. 6-Hydroxymethyl-7,8-dihydropterin diphosphate + 4-Aminobenzoate <=> Diphosphate + Dihydropteroate (R03067, EC 2.5.1.15). Catalysed by dihydropteroate synthase: folP.
(11) Dihydropteroate => Dihydrofolate. ATP + Dihydropteroate + L-Glutamate <=> ADP + Orthophosphate + Dihydrofolate (R02237, EC 6.3.2.12, 6.3.2.17). Catalysed by dihydrofolate synthase / folylpolyglutamate synthase: FGE20_04255.
(12) Dihydrofolate <=> Tetrahydrofolate. Tetrahydrofolate + NAD+ <=> Dihydrofolate + NADH + H+ (R00936, EC 1.5.1.3). Catalysed by dihydrofolate reductase: FGE20_03485. Alternatively: Tetrahydrofolate + NADP+ <=> Dihydrofolate + NADPH + H+ (R00939, EC 1.5.1.3). Catalysed by dihydrofolate reductase: FGE20_03485.

Reaction sequence 2 (genes listed for only part of it):
(1) GTP => Formamidopyrimidine nucleoside triphosphate. Reaction R00428 (folE), as in step 1 of reaction sequence 1.
(2) Formamidopyrimidine nucleoside triphosphate => 2,5-Diaminopyrimidine nucleoside triphosphate. Reaction R05046 (folE), as in step 2 of reaction sequence 1.
(3) 2,5-Diaminopyrimidine nucleoside triphosphate => 2,5-Diamino-6-(5'-triphosphoryl-3',4'-trihydroxy-2'-oxopentyl)-amino-4-oxopyrimidine. Reaction R05048 (folE), as in step 3 of reaction sequence 1.
(4) 2,5-Diamino-6-(5'-triphosphoryl-3',4'-trihydroxy-2'-oxopentyl)-amino-4-oxopyrimidine => 7,8-Dihydroneopterin 3'-triphosphate. Reaction R04639 (folE), as in step 4 of reaction sequence 1.
(5) 7,8-Dihydroneopterin 3'-triphosphate => 6-Carboxy-5,6,7,8-tetrahydropterin. 7,8-Dihydroneopterin 3'-triphosphate + H2O <=> 6-Carboxy-5,6,7,8-tetrahydropterin + Acetaldehyde + Triphosphate (R09959, EC 4.1.2.50). Catalysed by 6-pyruvoyltetrahydropterin/6-carboxytetrahydropterin synthase: FGE20_03025.
(6) 6-Carboxy-5,6,7,8-tetrahydropterin => 7-Carboxy-7-carbaguanine. 6-Carboxy-5,6,7,8-tetrahydropterin <=> 7-Carboxy-7-carbaguanine + Ammonia (R10002, EC 4.3.99.3). Catalysed by 7-carboxy-7-deazaguanine synthase: FGE20_05515.
(7) 7-Carboxy-7-carbaguanine => 7-Cyano-7-carbaguanine. Reaction R09978. No gene is listed for this step.
(8) 7-Cyano-7-carbaguanine => 7-Aminomethyl-7-carbaguanine. Reaction R07605. No gene is listed for this step.

Further reactions:
  GTP => 2,5-Diamino-6-(5-phospho-D-ribosylamino)pyrimidin-4(3H)-one. GTP + 4 H2O <=> Formate + 2,5-Diamino-6-(5-phospho-D-ribosylamino)pyrimidin-4(3H)-one + 2 Orthophosphate (R00425, EC 3.5.4.25). Catalysed by GTP cyclohydrolase II: ribA (FGE20_07570); 3,4-dihydroxy 2-butanone 4-phosphate synthase / GTP cyclohydrolase II: ribB (FGE20_07145).
  7,8-Dihydroneopterin 3'-triphosphate => 6-Pyruvoyltetrahydropterin. 7,8-Dihydroneopterin 3'-triphosphate <=> 6-Pyruvoyltetrahydropterin + Triphosphate (R04286, EC 4.2.3.12). Catalysed by 6-pyruvoyltetrahydropterin/6-carboxytetrahydropterin synthase: FGE20_03025.
  7,8-Dihydroneopterin => 7,8-Dihydroxanthopterin. 7,8-Dihydroneopterin + Oxygen <=> 7,8-Dihydroxanthopterin + Formate + Glycolaldehyde (R11037, EC 1.13.11.81). Catalysed by 7,8-dihydroneopterin aldolase/epimerase/oxygenase: folB.
  7,8-Dihydroneopterin <=> 7,8-Dihydromonapterin (R11073, EC 5.1.99.8). Catalysed by 7,8-dihydroneopterin aldolase/epimerase/oxygenase: folB.
  Dihydrofolate <=> Folate. Dihydrofolate + NAD+ <=> Folate + NADH + H+ (R02235, EC 1.5.1.3). Catalysed by dihydrofolate reductase: FGE20_03485.
  Folate => Tetrahydrofolate. Tetrahydrofolate + 2 NAD+ <=> Folate + 2 NADH + 2 H+ (R00937, EC 1.5.1.3). Catalysed by dihydrofolate reductase: FGE20_03485.
  Tetrahydrofolate <=> THF-L-glutamate. ATP + Tetrahydrofolate + L-Glutamate <=> ADP + Orthophosphate + THF-L-glutamate (R00942, EC 6.3.2.17). Catalysed by dihydrofolate synthase / folylpolyglutamate synthase: FGE20_04255.
  Folate => Tetrahydrofolate. Tetrahydrofolate + 2 NADP+ <=> Folate + 2 NADPH + 2 H+ (R00940, EC 1.5.1.3). Catalysed by dihydrofolate reductase: FGE20_03485.
  Dihydrofolate <=> Folate. Dihydrofolate + NADP+ <=> Folate + NADPH + H+ (R02236, EC 1.5.1.3). Catalysed by dihydrofolate reductase: FGE20_03485.
  4a-Hydroxytetrahydrobiopterin => Dihydrobiopterin. 4a-Hydroxytetrahydrobiopterin <=> Dihydrobiopterin + H2O (R04734, EC 4.2.1.96). Catalysed by 4a-hydroxytetrahydrobiopterin dehydratase: FGE20_10195.
  7,8-Dihydrobiopterin => Tetrahydrobiopterin. Tetrahydrobiopterin + NADP+ <=> 7,8-Dihydrobiopterin + NADPH + H+ (R11765, EC 1.5.1.3). Catalysed by dihydrofolate reductase: FGE20_03485.
  Chorismate => 4-Amino-4-deoxychorismate. Chorismate + L-Glutamine <=> 4-Amino-4-deoxychorismate + L-Glutamate (R01716, EC 2.6.1.85). Catalysed by para-aminobenzoate synthetase component I: FGE20_05245.
  4-Amino-4-deoxychorismate => 4-Aminobenzoate. 4-Amino-4-deoxychorismate <=> 4-Aminobenzoate + Pyruvate (R05553, EC 4.1.3.38). Catalysed by 4-amino-4-deoxychorismate lyase: FGE20_05250.
  THF-polyglutamate <=> THF-polyglutamate. ATP + THF-polyglutamate(n) + L-Glutamate <=> ADP + Orthophosphate + THF-polyglutamate(n+1) (R04241, EC 6.3.2.17). Catalysed by dihydrofolate synthase / folylpolyglutamate synthase: FGE20_04255.

Name of this pathway: Folate biosynthesis - Elizabethkingia sp. JS20170427COW
KEGG pathway elt00790
Class: Metabolism > Metabolism of cofactors and vitamins
